SA_USA300_FPR3757 (anauntaroiu/data-integration-project): Fatty Acid Degradation
Organism: Staphylococcus aureus subsp. aureus USA300
4 reactions and 2 genes.
The model file names no subsystems; reactions are grouped by the subsystem or pathway that their identifiers have in BiGG, VMH, KEGG or MetaCyc, so a group may be only a fragment of its pathway.

- Crotonoyl-CoA + H+ + NADH → Butanoyl-CoA + NAD+ in the cytoplasm. acyl-CoA dehydrogenase (butanoyl-CoA) (EC 1.3.1.44, 1.3.1.9, 1.3.99.2), encoded by SAUSA300_0177 or SAUSA300_2236.
- H+ + NADH + trans-Oct-2-enoyl-CoA → NAD+ + Octanoyl-CoA (n-C8:0CoA) in the cytoplasm. acyl-CoA dehydrogenase (octanoyl-CoA) (EC 1.3.99.3), encoded by SAUSA300_0177.
- H+ + trans-Hex-2-enoyl-CoA + NADH → Hexanoyl-CoA (n-C6:0CoA) + NAD+ in the cytoplasm. acyl-CoA dehydrogenase (hexanoyl-CoA) (EC 1.3.1.44), encoded by SAUSA300_0177.
- H+ + NADH + trans-Tetradec-2-enoyl-CoA → NAD+ + Tetradecanoyl-CoA (n-C14:0CoA) in the cytoplasm. acyl-CoA dehydrogenase (tetradecanoyl-CoA) (EC 1.3.99.3), encoded by SAUSA300_0177.

Genes: SAUSA300_0177, SAUSA300_2236